Pathway: Metabolic pathways - Phaeoacremonium minimum (part 8 of 9)
KEGG pathway tmn01100
Organism: Phaeoacremonium minimum (Eukaryotes > Fungi > Ascomycetes > Sordariomycetes)
Derived from the reference map by orthology, which does not show that the pathway is active here.

[Further reactions]
* Dopamine <=> 3,4-Dihydroxyphenylacetaldehyde. Dopamine + H2O + Oxygen <=> 3,4-Dihydroxyphenylacetaldehyde + Ammonia + Hydrogen peroxide (R04300, EC 1.4.3.21, 1.4.3.4). Catalysed by monoamine oxidase: UCRPA7_3533, UCRPA7_7155; primary-amine oxidase: UCRPA7_1072, UCRPA7_1165, UCRPA7_2182, UCRPA7_283, UCRPA7_5960.
* Dopamine <=> 3-Methoxytyramine. S-Adenosyl-L-methionine + Dopamine <=> S-Adenosyl-L-homocysteine + 3-Methoxytyramine (R04301, EC 2.1.1.6). Catalysed by catechol O-methyltransferase: UCRPA7_3233, UCRPA7_6799.
* 3-Methoxytyramine <=> 3-Methoxy-4-hydroxyphenylacetaldehyde. 3-Methoxytyramine + H2O + Oxygen <=> 3-Methoxy-4-hydroxyphenylacetaldehyde + Hydrogen peroxide + Ammonia (R04890, EC 1.4.3.4). Catalysed by monoamine oxidase: UCRPA7_3533, UCRPA7_7155.
* Homovanillate <=> 3,4-Dihydroxyphenylacetate. S-Adenosyl-L-methionine + 3,4-Dihydroxyphenylacetate <=> S-Adenosyl-L-homocysteine + Homovanillate (R03304, EC 2.1.1.6). Catalysed by catechol O-methyltransferase: UCRPA7_3233, UCRPA7_6799.
* 5-Oxoproline <=> L-Glutamate. ATP + 5-Oxoproline + 2 H2O <=> ADP + Orthophosphate + L-Glutamate (R00251, EC 3.5.2.9). Catalysed by 5-oxoprolinase (ATP-hydrolysing): UCRPA7_1812, UCRPA7_1981, UCRPA7_3118, UCRPA7_3266, UCRPA7_3733, UCRPA7_4267, UCRPA7_4288, UCRPA7_5863, UCRPA7_7004, UCRPA7_7075, UCRPA7_7117.
* Propanoate <=> Propanoyl-CoA. ATP + Propanoate + CoA <=> AMP + Diphosphate + Propanoyl-CoA (R00925, EC 6.2.1.1, 6.2.1.17). Catalysed by acetyl-CoA synthetase: UCRPA7_213; propionyl-CoA synthetase: UCRPA7_4585.
* Propanoate <=> Propanoyl phosphate. ATP + Propanoate <=> ADP + Propanoyl phosphate (R01353, EC 2.7.2.1). Catalysed by acetate kinase: UCRPA7_7641.
* D-Tagatose 6-phosphate <=> D-Tagatose 1,6-bisphosphate. D-Tagatose 6-phosphate + ATP <=> D-Tagatose 1,6-bisphosphate + ADP (R03236, EC 2.7.1.11). Catalysed by 6-phosphofructokinase 1: UCRPA7_5395.
* D-Tagatose 6-phosphate <=> D-Tagatose 1,6-bisphosphate. CTP + D-Tagatose 6-phosphate <=> CDP + D-Tagatose 1,6-bisphosphate (R03237, EC 2.7.1.11). Catalysed by 6-phosphofructokinase 1: UCRPA7_5395.
* D-Tagatose 6-phosphate <=> D-Tagatose 1,6-bisphosphate. UTP + D-Tagatose 6-phosphate <=> UDP + D-Tagatose 1,6-bisphosphate (R03238, EC 2.7.1.11). Catalysed by 6-phosphofructokinase 1: UCRPA7_5395.
* D-Tagatose 6-phosphate <=> D-Tagatose 1,6-bisphosphate. ITP + D-Tagatose 6-phosphate <=> IDP + D-Tagatose 1,6-bisphosphate (R03239, EC 2.7.1.11). Catalysed by 6-phosphofructokinase 1: UCRPA7_5395.
* myo-Inositol 4-phosphate <=> myo-Inositol. myo-Inositol 4-phosphate + H2O <=> myo-Inositol + Orthophosphate (R01186, EC 3.1.3.25). Catalysed by myo-inositol-1(or 4)-monophosphatase: UCRPA7_8093.
* D-myo-Inositol 1,4,5-trisphosphate <=> 1D-myo-Inositol 1,4,5,6-tetrakisphosphate. ATP + D-myo-Inositol 1,4,5-trisphosphate <=> ADP + 1D-myo-Inositol 1,4,5,6-tetrakisphosphate (R05800, EC 2.7.1.151). Catalysed by inositol-polyphosphate multikinase: UCRPA7_4403.
* 1D-myo-Inositol 1,4,5,6-tetrakisphosphate <=> 1D-myo-Inositol 1,3,4,5,6-pentakisphosphate. ATP + 1D-myo-Inositol 1,4,5,6-tetrakisphosphate <=> ADP + 1D-myo-Inositol 1,3,4,5,6-pentakisphosphate (R05801, EC 2.7.1.151). Catalysed by inositol-polyphosphate multikinase: UCRPA7_4403.
* Glycerone <=> Glycerol. Glycerol + NADP+ <=> Glycerone + NADPH + H+ (R01039, EC 1.1.1.156). Catalysed by glycerol 2-dehydrogenase (NADP+): UCRPA7_3184, UCRPA7_3477, UCRPA7_3569.
* 4-Aminobutyraldehyde <=> 4-Aminobutanoate. 4-Aminobutyraldehyde + NADP+ + H2O <=> 4-Aminobutanoate + NADPH + H+ (R01986, EC 1.2.1.3). Catalysed by aldehyde dehydrogenase (NAD+): UCRPA7_3121, UCRPA7_3838, UCRPA7_3851, UCRPA7_4257, UCRPA7_8036, UCRPA7_861, UCRPA7_8857.
* 4-Aminobutyraldehyde <=> 4-Aminobutanoate. 4-Aminobutyraldehyde + NAD+ + H2O <=> 4-Aminobutanoate + NADH + H+ (R02549, EC 1.2.1.3). Catalysed by aldehyde dehydrogenase (NAD+): UCRPA7_3121, UCRPA7_3838, UCRPA7_3851, UCRPA7_4257, UCRPA7_8036, UCRPA7_861, UCRPA7_8857.
* N-Methylputrescine <=> 1-Methylpyrrolinium. N-Methylputrescine + Oxygen + H+ <=> 1-Methylpyrrolinium + Hydrogen peroxide + Ammonia (R04027, EC 1.4.3.21). Catalysed by primary-amine oxidase: UCRPA7_1072, UCRPA7_1165, UCRPA7_2182, UCRPA7_283, UCRPA7_5960.
* 5-Hydroxy-L-tryptophan <=> 5-Hydroxy-N-formylkynurenine. 5-Hydroxy-L-tryptophan + Oxygen <=> 5-Hydroxy-N-formylkynurenine (R02702, EC 1.13.11.52). Catalysed by indoleamine 2,3-dioxygenase: UCRPA7_1826, UCRPA7_5970, UCRPA7_8045.
* 5-Hydroxy-N-formylkynurenine <=> 5-Hydroxykynurenine. 5-Hydroxy-N-formylkynurenine + H2O <=> 5-Hydroxykynurenine + Formate (R04911, EC 3.5.1.9). Catalysed by kynurenine formamidase: UCRPA7_1550.
* L-Noradrenaline <=> 3,4-Dihydroxymandelaldehyde. L-Noradrenaline + H2O + Oxygen <=> 3,4-Dihydroxymandelaldehyde + Ammonia + Hydrogen peroxide (R02532, EC 1.4.3.4). Catalysed by monoamine oxidase: UCRPA7_3533, UCRPA7_7155.
* 3,4-Dihydroxymandelaldehyde <=> L-Adrenaline. L-Adrenaline + H2O + Oxygen <=> 3,4-Dihydroxymandelaldehyde + Methylamine + Hydrogen peroxide (R02919, EC 1.4.3.4). Catalysed by monoamine oxidase: UCRPA7_3533, UCRPA7_7155.
* L-Adrenaline <=> L-Metanephrine. S-Adenosyl-L-methionine + L-Adrenaline <=> S-Adenosyl-L-homocysteine + L-Metanephrine (R02920, EC 2.1.1.6). Catalysed by catechol O-methyltransferase: UCRPA7_3233, UCRPA7_6799.
* L-Metanephrine <=> 3-Methoxy-4-hydroxyphenylglycolaldehyde. L-Metanephrine + H2O + Oxygen <=> 3-Methoxy-4-hydroxyphenylglycolaldehyde + Hydrogen peroxide + Methylamine (R04894, EC 1.4.3.4). Catalysed by monoamine oxidase: UCRPA7_3533, UCRPA7_7155.
* 3,4-Dihydroxymandelaldehyde <=> 3,4-Dihydroxyphenylethyleneglycol. 3,4-Dihydroxyphenylethyleneglycol + NAD+ <=> 3,4-Dihydroxymandelaldehyde + NADH + H+ (R04880, EC 1.1.1.1). Catalysed by S-(hydroxymethyl)glutathione dehydrogenase / alcohol dehydrogenase: UCRPA7_7473; alcohol dehydrogenase, propanol-preferring: UCRPA7_249, UCRPA7_837.
* 3,4-Dihydroxyphenylethyleneglycol <=> 3-Methoxy-4-hydroxyphenylethyleneglycol. S-Adenosyl-L-methionine + 3,4-Dihydroxyphenylethyleneglycol <=> S-Adenosyl-L-homocysteine + 3-Methoxy-4-hydroxyphenylethyleneglycol (R04881, EC 2.1.1.6). Catalysed by catechol O-methyltransferase: UCRPA7_3233, UCRPA7_6799.
* 3,4-Dihydroxymandelate <=> 3-Methoxy-4-hydroxymandelate. S-Adenosyl-L-methionine + 3,4-Dihydroxymandelate <=> S-Adenosyl-L-homocysteine + 3-Methoxy-4-hydroxymandelate (R04887, EC 2.1.1.6). Catalysed by catechol O-methyltransferase: UCRPA7_3233, UCRPA7_6799.
* L-Noradrenaline <=> L-Normetanephrine. S-Adenosyl-L-methionine + L-Noradrenaline <=> S-Adenosyl-L-homocysteine + L-Normetanephrine (R02534, EC 2.1.1.6). Catalysed by catechol O-methyltransferase: UCRPA7_3233, UCRPA7_6799.
* L-Normetanephrine <=> 3-Methoxy-4-hydroxyphenylglycolaldehyde. L-Normetanephrine + H2O + Oxygen <=> 3-Methoxy-4-hydroxyphenylglycolaldehyde + Ammonia + Hydrogen peroxide (R04893, EC 1.4.3.4). Catalysed by monoamine oxidase: UCRPA7_3533, UCRPA7_7155.
* Creatinine <=> N-Methylhydantoin. Creatinine + H2O <=> N-Methylhydantoin + Ammonia (R02922, EC 3.5.4.21). Catalysed by cytosine/creatinine deaminase: UCRPA7_2461.
* L-Glutamate 5-semialdehyde <=> L-Glutamate. L-Glutamate 5-semialdehyde + NAD+ + H2O <=> L-Glutamate + NADH + H+ (R00245, EC 1.2.1.88). Catalysed by 1-pyrroline-5-carboxylate dehydrogenase: UCRPA7_2373, UCRPA7_7427.
* 3'-Phosphoadenylyl sulfate <=> Adenylyl sulfate. 3'-Phosphoadenylyl sulfate + H2O <=> Adenylyl sulfate + Orthophosphate (R00508, EC 3.1.3.7). Catalysed by 3'(2'), 5'-bisphosphate nucleotidase: UCRPA7_2724, UCRPA7_8141.
* Arabinan <=> L-Arabinose. Arabinan + H2O <=> Arabinan + L-Arabinose (R01762, EC 3.2.1.55). Catalysed by alpha-L-arabinofuranosidase: UCRPA7_215, UCRPA7_3166, UCRPA7_5235; non-reducing end alpha-L-arabinofuranosidase: UCRPA7_3784, UCRPA7_8866.
* Lactose <=> alpha-D-Glucose + D-Galactose. Lactose + H2O <=> alpha-D-Glucose + D-Galactose (R01678, EC 3.2.1.23). Catalysed by beta-galactosidase: UCRPA7_4729, UCRPA7_8295, UCRPA7_8526.
* Raffinose <=> Melibiose. Raffinose + H2O <=> Melibiose + D-Fructose (R02410, EC 3.2.1.26). Catalysed by beta-fructofuranosidase: UCRPA7_7029.
* Stachyose <=> D-Gal alpha 1->6D-Gal alpha 1->6D-Glucose. Stachyose + H2O <=> D-Gal alpha 1->6D-Gal alpha 1->6D-Glucose + D-Fructose (R03635, EC 3.2.1.26). Catalysed by beta-fructofuranosidase: UCRPA7_7029.
* 1-Alkyl-2-acylglycerol <=> 1-Alkyl-2-acylglycerophosphoethanolamine. CDP-ethanolamine + 1-Alkyl-2-acylglycerol <=> CMP + 1-Alkyl-2-acylglycerophosphoethanolamine (R06364, EC 2.7.8.1). Catalysed by ethanolaminephosphotransferase: UCRPA7_3670, UCRPA7_5500.
* sn-Glycerol 3-phosphate <=> Glycerol. sn-Glycerol 3-phosphate + H2O <=> Glycerol + Orthophosphate (R00841, EC 3.1.3.21). Catalysed by glycerol-1-phosphatase: UCRPA7_2048.
* sn-Glycerol 3-phosphate <=> Glycerone phosphate. sn-Glycerol 3-phosphate + NAD+ <=> Glycerone phosphate + NADH + H+ (R00842, EC 1.1.1.8). Catalysed by glycerol-3-phosphate dehydrogenase (NAD+): UCRPA7_6676.
* sn-Glycerol 3-phosphate <=> Glycerol. ATP + Glycerol <=> ADP + sn-Glycerol 3-phosphate (R00847, EC 2.7.1.30). Catalysed by glycerol kinase: UCRPA7_4675.
* sn-Glycerol 3-phosphate <=> Glycerone phosphate. sn-Glycerol 3-phosphate + FAD <=> Glycerone phosphate + FADH2 (R00848, EC 1.1.5.3). Catalysed by glycerol-3-phosphate dehydrogenase: UCRPA7_157.
* 1-Acyl-sn-glycerol 3-phosphate <=> Acylglycerone phosphate. 1-Acyl-sn-glycerol 3-phosphate + NADP+ <=> Acylglycerone phosphate + NADPH + H+ (R02756, EC 1.1.1.101). Catalysed by 1-acylglycerone phosphate reductase: UCRPA7_1217, UCRPA7_2550, UCRPA7_3330.
* O-Alkylglycerone phosphate <=> 1-Alkyl-sn-glycero-3-phosphate. 1-Alkyl-sn-glycero-3-phosphate + NADP+ <=> O-Alkylglycerone phosphate + NADPH + H+ (R04360, EC 1.1.1.101). Catalysed by 1-acylglycerone phosphate reductase: UCRPA7_1217, UCRPA7_2550, UCRPA7_3330.
* 2-Acetyl-1-alkyl-sn-glycero-3-phosphocholine <=> 1-Organyl-2-lyso-sn-glycero-3-phosphocholine. Acetyl-CoA + 1-Organyl-2-lyso-sn-glycero-3-phosphocholine <=> CoA + 2-Acetyl-1-alkyl-sn-glycero-3-phosphocholine (R03437, EC 2.3.1.67). Catalysed by lysophospholipid acyltransferase: UCRPA7_1649.
* 1-Organyl-2-lyso-sn-glycero-3-phosphocholine <=> 1-Radyl-2-acyl-sn-glycero-3-phosphocholine. 1-Radyl-2-acyl-sn-glycero-3-phosphocholine + H2O <=> 1-Organyl-2-lyso-sn-glycero-3-phosphocholine + Carboxylate (R07387, EC 3.1.1.4). Catalysed by TAG lipase / steryl ester hydrolase / phospholipase A2 / LPA acyltransferase: UCRPA7_2155; cytosolic phospholipase A2: UCRPA7_462.
* 2-Acetyl-1-alkyl-sn-glycero-3-phosphocholine <=> 1-Organyl-2-lyso-sn-glycero-3-phosphocholine. 2-Acetyl-1-alkyl-sn-glycero-3-phosphocholine + H2O <=> 1-Organyl-2-lyso-sn-glycero-3-phosphocholine + Acetate (R04452, EC 3.1.1.47). Catalysed by platelet-activating factor acetylhydrolase: UCRPA7_5872; platelet-activating factor acetylhydrolase IB subunit alpha: UCRPA7_8766.
* 1,2-Diacyl-sn-glycerol <=> Triacylglycerol. Phospholipid + 1,2-Diacyl-sn-glycerol <=> Lysophospholipid + Triacylglycerol (R05333, EC 2.3.1.158). Catalysed by phospholipid:diacylglycerol acyltransferase: UCRPA7_1931.
* 1,2-Diacyl-sn-glycerol <=> Phosphatidate. CTP + 1,2-Diacyl-sn-glycerol <=> CDP + Phosphatidate (R09944, EC 2.7.1.174). Catalysed by diacylglycerol kinase (CTP): UCRPA7_812.
* N-Acetyl-D-glucosamine 6-phosphate <=> D-Glucosamine 6-phosphate. N-Acetyl-D-glucosamine 6-phosphate + H2O <=> D-Glucosamine 6-phosphate + Acetate (R02059, EC 3.5.1.25). Catalysed by N-acetylglucosamine-6-phosphate deacetylase: UCRPA7_4651.
* 3-(Methylthio)propanoate <=> 1,2-Dihydroxy-5-(methylthio)pent-1-en-3-one. 1,2-Dihydroxy-5-(methylthio)pent-1-en-3-one + Oxygen <=> 3-(Methylthio)propanoate + Formate + CO (R07363, EC 1.13.11.53). Catalysed by 1,2-dihydroxy-3-keto-5-methylthiopentene dioxygenase: UCRPA7_1652.
* 1-Aminocyclopropane-1-carboxylate <=> 2-Oxobutanoate. 1-Aminocyclopropane-1-carboxylate + H2O <=> 2-Oxobutanoate + Ammonia (R00997, EC 3.5.99.7). Catalysed by 1-aminocyclopropane-1-carboxylate deaminase: UCRPA7_6776, UCRPA7_8603.
* Ethylene oxide <=> Ethylene glycol. Ethylene oxide + H2O <=> Ethylene glycol (R05842, EC 3.3.2.10). Catalysed by soluble epoxide hydrolase / lipid-phosphate phosphatase: UCRPA7_1749.
* Methanol <=> Formaldehyde. Methanol + Oxygen <=> Formaldehyde + Hydrogen peroxide (R00608, EC 1.1.3.13). Catalysed by alcohol oxidase: UCRPA7_6115, UCRPA7_6633.
* Phytic acid <=> 1-Diphosinositol pentakisphosphate. ATP + Phytic acid <=> ADP + 1-Diphosinositol pentakisphosphate (R05799, EC 2.7.4.24). Catalysed by inositol-hexakisphosphate/diphosphoinositol-pentakisphosphate 1-kinase: UCRPA7_5517.
* 5-PP-InsP5 <=> 1D-myo-Inositol 1,5-bis(diphosphate) 2,3,4,6-tetrakisphosphate. ATP + 5-PP-InsP5 <=> ADP + 1D-myo-Inositol 1,5-bis(diphosphate) 2,3,4,6-tetrakisphosphate (R08964, EC 2.7.4.24). Catalysed by inositol-hexakisphosphate/diphosphoinositol-pentakisphosphate 1-kinase: UCRPA7_5517.
* Globotriaosylceramide <=> Globoside. H2O + Globoside <=> N-Acetyl-D-galactosamine + Globotriaosylceramide (R05963, EC 3.2.1.52). Catalysed by hexosaminidase: UCRPA7_6515, UCRPA7_6770.
* GM3 <=> GM2. GM2 + H2O <=> GM3 + N-Acetyl-D-galactosamine (R06004, EC 3.2.1.52). Catalysed by hexosaminidase: UCRPA7_6515, UCRPA7_6770.
* Pectate <=> D-Galacturonate. Pectate + H2O <=> D-Galacturonate + Pectate (R01982, EC 3.2.1.15, 3.2.1.67). Catalysed by polygalacturonase: UCRPA7_4539, UCRPA7_8661; galacturan 1,4-alpha-galacturonidase: UCRPA7_5331, UCRPA7_5444, UCRPA7_7794, UCRPA7_8620.
* Pectate <=> 4-(4-Deoxy-alpha-D-gluc-4-enuronosyl)-D-galacturonate. Pectate <=> 4-(4-Deoxy-alpha-D-gluc-4-enuronosyl)-D-galacturonate + Pectate (R02361, EC 4.2.2.2). Catalysed by pectate lyase: UCRPA7_1148, UCRPA7_8809; pectate lyase: UCRPA7_1336, UCRPA7_6199, UCRPA7_8529.
* Phosphatidylethanolamine <=> Phosphatidate. Phosphatidylethanolamine + H2O <=> Ethanolamine + Phosphatidate (R02051, EC 3.1.4.4). Catalysed by phospholipase D1/2: UCRPA7_1019, UCRPA7_7050, UCRPA7_8087.
* CDP-diacylglycerol <=> Phosphatidylglycerophosphate. CDP-diacylglycerol + sn-Glycerol 3-phosphate <=> CMP + Phosphatidylglycerophosphate (R01801, EC 2.7.8.5). Catalysed by CDP-diacylglycerol---glycerol-3-phosphate 3-phosphatidyltransferase: UCRPA7_3567.
* Phosphatidylglycerophosphate <=> Phosphatidylglycerol. Phosphatidylglycerophosphate + H2O <=> Phosphatidylglycerol + Orthophosphate (R02029, EC 3.1.3.27). Catalysed by phosphatidylglycerophosphatase: UCRPA7_6940.
* CDP-diacylglycerol + Phosphatidylglycerol <=> Cardiolipin. Phosphatidylglycerol + CDP-diacylglycerol <=> Cardiolipin + CMP (R02030, EC 2.7.8.41). Catalysed by cardiolipin synthase (CMP-forming): UCRPA7_1643.
* D-Glucose 6-phosphate <=> D-Glucose. ATP + D-Glucose <=> ADP + D-Glucose 6-phosphate (R00299, EC 2.7.1.1). Catalysed by hexokinase: UCRPA7_1232, UCRPA7_4654, UCRPA7_8591.
* D-Glucose 6-phosphate <=> D-Fructose 6-phosphate (R00771, EC 5.3.1.9). Catalysed by glucose-6-phosphate isomerase: UCRPA7_6992.
* D-Glucose 6-phosphate <=> 1D-myo-Inositol 3-phosphate (R07324, EC 5.5.1.4). Catalysed by myo-inositol-1-phosphate synthase: UCRPA7_5180.
* D-Ornithine <=> D-Arginine. D-Arginine + H2O <=> D-Ornithine + Urea (R02458, EC 3.5.3.10). Catalysed by guanidinobutyrase / D-arginase: UCRPA7_1247, UCRPA7_2211, UCRPA7_2545, UCRPA7_4970, UCRPA7_4971, UCRPA7_6655, UCRPA7_8708.
* Lactosylceramide <=> Glucosylceramide. Lactosylceramide + H2O <=> Glucosylceramide + D-Galactose (R03355, EC 3.2.1.23). Catalysed by beta-galactosidase: UCRPA7_4729, UCRPA7_8295, UCRPA7_8526.
* Lactosylceramide sulfate <=> Gangliotriaosylceramide-II3 sulfate. Gangliotriaosylceramide-II3 sulfate + H2O <=> Lactosylceramide sulfate + N-Acetyl-D-galactosamine (R12963, EC 3.2.1.52). Catalysed by hexosaminidase: UCRPA7_6515, UCRPA7_6770.
* Glutathione <=> Cys-Gly. Glutathione + H2O <=> Cys-Gly + L-Glutamate (R00494, EC 3.4.19.13). Catalysed by gamma-glutamyltranspeptidase / glutathione hydrolase: UCRPA7_1892, UCRPA7_2081, UCRPA7_8136, UCRPA7_844.
* Cys-Gly <=> Glycine + L-Cysteine. Cys-Gly + H2O <=> L-Cysteine + Glycine (R00899, EC 3.4.13.-). Catalysed by Cys-Gly metallodipeptidase DUG1: UCRPA7_301.
* Glutathione <=> (5-L-Glutamyl)-L-amino acid. Glutathione + L-Amino acid <=> Cys-Gly + (5-L-Glutamyl)-L-amino acid (R01262, EC 2.3.2.2). Catalysed by gamma-glutamyltranspeptidase / glutathione hydrolase: UCRPA7_1892, UCRPA7_2081, UCRPA7_8136, UCRPA7_844.
* Glutathione <=> R-S-Glutathione. RX + Glutathione <=> Halide + R-S-Glutathione (R03522, EC 2.5.1.18). Catalysed by glutathione S-transferase: UCRPA7_1569, UCRPA7_2637, UCRPA7_428, UCRPA7_4695, UCRPA7_622, UCRPA7_6363, UCRPA7_6372, UCRPA7_6556, UCRPA7_8373, UCRPA7_8728.
* R-S-Glutathione <=> R-S-Cysteinylglycine. R-S-Glutathione + H2O <=> R-S-Cysteinylglycine + L-Glutamate (R03916, EC 2.3.2.2). Catalysed by gamma-glutamyltranspeptidase / glutathione hydrolase: UCRPA7_1892, UCRPA7_2081, UCRPA7_8136, UCRPA7_844.
* R-S-Cysteinylglycine <=> S-Substituted L-cysteine. R-S-Cysteinylglycine + H2O <=> S-Substituted L-cysteine + Glycine (R04951, EC 3.4.13.-). Catalysed by Cys-Gly metallodipeptidase DUG1: UCRPA7_301.
* Glutathione disulfide <=> Glutathione. 2 Glutathione + NADP+ <=> Glutathione disulfide + NADPH + H+ (R00115, EC 1.8.1.7). Catalysed by glutathione reductase (NADPH): UCRPA7_5119.
* Glutathione <=> 5-Oxoproline + Cys-Gly. Glutathione <=> Cys-Gly + 5-Oxoproline (R11861, EC 4.3.2.7). Catalysed by glutathione-specific gamma-glutamylcyclotransferase: UCRPA7_7197.
* Glutathione disulfide <=> Glutathione. 2 Glutathione + ROOH <=> Glutathione disulfide + H2O + ROH (R12578, EC 1.11.1.27). Catalysed by glutaredoxin/glutathione-dependent peroxiredoxin: UCRPA7_2150.
* Dolichyl diphosphate <=> Dolichyl phosphate. Dolichyl diphosphate + H2O <=> Dolichyl phosphate + Orthophosphate (R01004, EC 3.6.1.43). Catalysed by dolichyldiphosphatase: UCRPA7_3070.
* Fusarinine C <=> Triacetylfusarinine C. Fusarinine C + 3 Acetyl-CoA <=> Triacetylfusarinine C + 3 CoA (R13755, EC 2.3.1.-). Catalysed by fusarinine C N2-transacetylase: UCRPA7_5962.
* Nitroalkane <=> Nitrite. Ethylnitronate + Oxygen + Reduced FMN <=> Acetaldehyde + Nitrite + FMN + H2O (R00025, EC 1.13.12.16). Catalysed by nitronate monooxygenase: UCRPA7_4157.
* P1,P3-Bis(5'-adenosyl) triphosphate <=> ADP. P1,P3-Bis(5'-adenosyl) triphosphate + H2O <=> ADP + AMP (R00187, EC 3.6.1.29). Catalysed by bis(5'-adenosyl)-triphosphatase: UCRPA7_468.
* 4-Hydroxy-2-oxoglutarate <=> Glyoxylate. 4-Hydroxy-2-oxoglutarate <=> Pyruvate + Glyoxylate (R00470, EC 4.1.3.16). Catalysed by 4-hydroxy-2-oxoglutarate aldolase: UCRPA7_1105, UCRPA7_1858, UCRPA7_4535, UCRPA7_6686, UCRPA7_7278, UCRPA7_729, UCRPA7_7973.
* L-Asparagine <=> L-Aspartate. L-Asparagine + H2O <=> L-Aspartate + Ammonia (R00485, EC 3.5.1.1). Catalysed by L-asparaginase: UCRPA7_1124, UCRPA7_2126, UCRPA7_2796.
* Formamide <=> Ammonia. Formamide + H2O <=> Formate + Ammonia (R00524, EC 3.5.1.49). Catalysed by formamidase: UCRPA7_2954.
* Nitrile <=> Ammonia. Nitrile + 2 H2O <=> Carboxylate + Ammonia (R00540, EC 3.5.5.1). Catalysed by nitrilase: UCRPA7_1468, UCRPA7_1476.
* L-Asparagine <=> L-Aspartate. ATP + L-Aspartate + L-Glutamine + H2O <=> AMP + Diphosphate + L-Asparagine + L-Glutamate (R00578, EC 6.3.5.4). Catalysed by asparagine synthase (glutamine-hydrolysing): UCRPA7_1028.
* ITP <=> IDP. ITP + H2O <=> IDP + Orthophosphate (R00719, EC 3.6.1.5). Catalysed by Golgi apyrase: UCRPA7_547.
* IDP <=> IMP. IDP + H2O <=> IMP + Orthophosphate (R00961, EC 3.6.1.5). Catalysed by Golgi apyrase: UCRPA7_547.
* ITP <=> IMP. ITP + H2O <=> IMP + Diphosphate (R00720, EC 3.6.1.66). Catalysed by XTP/dITP diphosphohydrolase: UCRPA7_8362.
* ITP <=> IDP. ATP + IDP <=> ADP + ITP (R00722, EC 2.7.4.6). Catalysed by nucleoside-diphosphate kinase: UCRPA7_5851.
* Ethanol <=> Acetaldehyde. Ethanol + NADP+ <=> Acetaldehyde + NADPH + H+ (R00746, EC 1.1.1.2). Catalysed by alcohol dehydrogenase (NADP+): UCRPA7_1161, UCRPA7_2352, UCRPA7_4521, UCRPA7_4615, UCRPA7_7178, UCRPA7_7394.
* Ethanol <=> Acetaldehyde. Ethanol + NAD+ <=> Acetaldehyde + NADH + H+ (R00754, EC 1.1.1.1). Catalysed by S-(hydroxymethyl)glutathione dehydrogenase / alcohol dehydrogenase: UCRPA7_7473; alcohol dehydrogenase, propanol-preferring: UCRPA7_249, UCRPA7_837.
* 2-(alpha-Hydroxyethyl)thiamine diphosphate <=> Acetaldehyde. Acetaldehyde + Thiamin diphosphate <=> 2-(alpha-Hydroxyethyl)thiamine diphosphate (R00755, EC 4.1.1.1). Catalysed by pyruvate decarboxylase: UCRPA7_1940, UCRPA7_7791.
* Mannitol <=> D-Fructose. Mannitol + NAD+ <=> D-Fructose + NADH + H+ (R00868, EC 1.1.1.67). Catalysed by mannitol 2-dehydrogenase: UCRPA7_4806.
* Mannitol <=> D-Fructose. Mannitol + NADP+ <=> D-Fructose + NADPH + H+ (R00870, EC 1.1.1.138). Catalysed by mannitol 2-dehydrogenase (NADP+): UCRPA7_6057, UCRPA7_8020.
* D-Sorbitol <=> D-Fructose. D-Sorbitol + NAD+ <=> D-Fructose + NADH + H+ (R00875, EC 1.1.1.14). Catalysed by L-iditol 2-dehydrogenase: UCRPA7_1102, UCRPA7_1353.
* Dolichyl phosphate D-mannose <=> GDP-mannose + Dolichyl phosphate. GDP-mannose + Dolichyl phosphate <=> GDP + Dolichyl phosphate D-mannose (R01009, EC 2.4.1.83). Catalysed by dolichol-phosphate mannosyltransferase: UCRPA7_3617; dolichol phosphate-mannose biosynthesis regulatory protein: UCRPA7_6743; dolichol-phosphate mannosyltransferase subunit 3: UCRPA7_5214.
* D-Ribose <=> D-Ribose 5-phosphate. ATP + D-Ribose <=> ADP + D-Ribose 5-phosphate (R01051, EC 2.7.1.15). Catalysed by ribokinase: UCRPA7_3013.
* ADP-ribose <=> D-Ribose 5-phosphate. ADP-ribose + H2O <=> AMP + D-Ribose 5-phosphate (R01054, EC 3.6.1.13, 3.6.1.-). Catalysed by ADP-ribose diphosphatase: UCRPA7_2850, UCRPA7_7987.
* Nicotinamide-beta-riboside <=> Nicotinamide. Nicotinamide-beta-riboside + H2O <=> Nicotinamide + D-Ribose (R01273, EC 3.2.2.3). Catalysed by uridine nucleosidase: UCRPA7_4790.
* 2-Oxosuccinamate <=> Oxaloacetate. 2-Oxosuccinamate + H2O <=> Oxaloacetate + Ammonia (R00348, EC 3.5.1.3). Catalysed by omega-amidase: UCRPA7_8918.
* Acyl-[acyl-carrier protein] <=> trans-2,3-Dehydroacyl-[acyl-carrier protein]. Acyl-[acyl-carrier protein] + NADP+ <=> trans-2,3-Dehydroacyl-[acyl-carrier protein] + NADPH + H+ (R01404, EC 1.3.1.-). Catalysed by fatty acid synthase subunit beta, fungi type: UCRPA7_6807; mitochondrial enoyl-[acyl-carrier protein] reductase / trans-2-enoyl-CoA reductase: UCRPA7_4880.
* 5-Methylcytosine <=> Thymine. 5-Methylcytosine + H2O <=> Thymine + Ammonia (R01411, EC 3.5.4.1). Catalysed by cytosine/creatinine deaminase: UCRPA7_2461.
* 1,4-beta-D-Xylan <=> D-Xylose. D-Xylose + 1,4-beta-D-Xylan <=> 1,4-beta-D-Xylan + H2O (R01433, EC 3.2.1.37). Catalysed by xylan 1,4-beta-xylosidase: UCRPA7_4868.
* D-Arabinono-1,4-lactone <=> Dehydro-D-arabinono-1,4-lactone. D-Arabinono-1,4-lactone + Oxygen <=> Dehydro-D-arabinono-1,4-lactone + Hydrogen peroxide (R02715, EC 1.1.3.37). Catalysed by D-arabinono-1,4-lactone oxidase: UCRPA7_1407.
* D-Xylose <=> D-Xylonolactone. D-Xylose + NADP+ <=> D-Xylonolactone + NADPH + H+ (R01430, EC 1.1.1.179). Catalysed by D-xylose 1-dehydrogenase (NADP+, D-xylono-1,5-lactone-forming): UCRPA7_4459.
* D-Xylose <=> Xylitol. Xylitol + NADP+ <=> D-Xylose + NADPH + H+ (R01431, EC 1.1.1.307, 1.1.1.431). Catalysed by D-xylose reductase: UCRPA7_3687, UCRPA7_6874.
* D-Xylose <=> Xylitol. Xylitol + NAD+ <=> D-Xylose + NADH + H+ (R09477, EC 1.1.1.307, 1.1.1.430). Catalysed by D-xylose reductase: UCRPA7_3687, UCRPA7_6874.
* Deoxycytidine <=> dCMP. dCMP + H2O <=> Deoxycytidine + Orthophosphate (R01664, EC 3.1.3.5, 3.1.3.89). Catalysed by 5'/3'-nucleotidase: UCRPA7_3370; 5'-deoxynucleotidase: UCRPA7_5654.
* Pyridoxal <=> Pyridoxine. Pyridoxine + NADP+ <=> Pyridoxal + NADPH + H+ (R01708, EC 1.1.1.65). Catalysed by pyridoxine 4-dehydrogenase: UCRPA7_7189, UCRPA7_7213, UCRPA7_7512, UCRPA7_8855.
* Pyridoxal <=> Pyridoxamine. Pyridoxamine + H2O + Oxygen <=> Pyridoxal + Ammonia + Hydrogen peroxide (R01710, EC 1.4.3.5). Catalysed by pyridoxamine 5'-phosphate oxidase: UCRPA7_7877, UCRPA7_7921.
* Pyridoxal <=> Pyridoxine. Pyridoxine + Oxygen <=> Pyridoxal + Hydrogen peroxide (R01711, EC 1.4.3.5). Catalysed by pyridoxamine 5'-phosphate oxidase: UCRPA7_7877, UCRPA7_7921.
* (R)-S-Lactoylglutathione <=> (R)-Lactate. (R)-S-Lactoylglutathione + H2O <=> Glutathione + (R)-Lactate (R01736, EC 3.1.2.6). Catalysed by hydroxyacylglutathione hydrolase: UCRPA7_5779.
* O-Acetyl-L-homoserine <=> L-Homoserine. Acetyl-CoA + L-Homoserine <=> CoA + O-Acetyl-L-homoserine (R01776, EC 2.3.1.31). Catalysed by homoserine O-acetyltransferase/O-succinyltransferase: UCRPA7_1360.
* ADP-ribose <=> alpha-D-Ribose 1-phosphate. ADP-ribose + H2O <=> alpha-D-Ribose 1-phosphate + AMP (R01885, EC 3.6.1.21). Catalysed by ADP-sugar diphosphatase: UCRPA7_2849.
* D-Glucosamine <=> D-Glucosamine 6-phosphate. ATP + D-Glucosamine <=> ADP + D-Glucosamine 6-phosphate (R01961, EC 2.7.1.1). Catalysed by hexokinase: UCRPA7_1232, UCRPA7_4654, UCRPA7_8591.
* O-Acetyl-L-homoserine <=> L-Homocysteine. O-Acetyl-L-homoserine + Thiosulfate + Thioredoxin + H+ <=> L-Homocysteine + Sulfite + Thioredoxin disulfide + Acetate (R02026). Catalysed by cystathionine gamma-synthase: UCRPA7_1229, UCRPA7_1958.
* Imidazole-4-acetaldehyde <=> Imidazole-4-acetate. Imidazole-4-acetaldehyde + NAD+ + H2O <=> Imidazole-4-acetate + NADH + H+ (R04065, EC 1.2.1.3). Catalysed by aldehyde dehydrogenase (NAD+): UCRPA7_3121, UCRPA7_3838, UCRPA7_3851, UCRPA7_4257, UCRPA7_8036, UCRPA7_861, UCRPA7_8857.
* N-Methylhistamine <=> Methylimidazole acetaldehyde. N-Methylhistamine + H2O + Oxygen <=> Methylimidazole acetaldehyde + Ammonia + Hydrogen peroxide (R04674, EC 1.4.3.4). Catalysed by monoamine oxidase: UCRPA7_3533, UCRPA7_7155.
* D-Mannitol 1-phosphate <=> D-Fructose 6-phosphate. D-Mannitol 1-phosphate + NAD+ <=> D-Fructose 6-phosphate + NADH + H+ (R00758, EC 1.1.1.17). Catalysed by mannitol-1-phosphate 5-dehydrogenase: UCRPA7_5643.
* (S)-Lactaldehyde <=> Methylglyoxal. (S)-Lactaldehyde + NADP+ <=> Methylglyoxal + NADPH + H+ (R02260, EC 1.1.1.283). Catalysed by NADPH-dependent methylglyoxal reductase: UCRPA7_4101, UCRPA7_4238.
* Arachidonate <=> Phosphatidylcholine. Phosphatidylcholine + H2O <=> 1-Acyl-sn-glycero-3-phosphocholine + Arachidonate (R01317, EC 3.1.1.4). Catalysed by TAG lipase / steryl ester hydrolase / phospholipase A2 / LPA acyltransferase: UCRPA7_2155; cytosolic phospholipase A2: UCRPA7_462.
* 14,15-EET <=> 14,15-DHET. 14,15-EET + H2O <=> 14,15-DHET (R07108, EC 3.3.2.10). Catalysed by soluble epoxide hydrolase / lipid-phosphate phosphatase: UCRPA7_1749.
* 11,12-EET <=> 11,12-DHET. 11,12-EET + H2O <=> 11,12-DHET (R07109, EC 3.3.2.10). Catalysed by soluble epoxide hydrolase / lipid-phosphate phosphatase: UCRPA7_1749.
* 8,9-EET <=> 8,9-DHET. 8,9-EET + H2O <=> 8,9-DHET (R07110, EC 3.3.2.10). Catalysed by soluble epoxide hydrolase / lipid-phosphate phosphatase: UCRPA7_1749.
* 5,6-EET <=> 5,6-DHET. 5,6-EET + H2O <=> 5,6-DHET (R07111, EC 3.3.2.10). Catalysed by soluble epoxide hydrolase / lipid-phosphate phosphatase: UCRPA7_1749.
* Nicotinamide-beta-riboside <=> Nicotinamide D-ribonucleotide. Nicotinamide D-ribonucleotide + H2O <=> Nicotinamide-beta-riboside + Orthophosphate (R02323, EC 3.1.3.5, 3.1.3.-). Catalysed by 5'/3'-nucleotidase: UCRPA7_3370; pyrimidine and pyridine-specific 5'-nucleotidase: UCRPA7_8077.
* Nicotinamide D-ribonucleotide <=> NAD+. NAD+ + H2O <=> AMP + Nicotinamide D-ribonucleotide (R00103, EC 3.6.1.22). Catalysed by NAD+ diphosphatase: UCRPA7_5314.
* Nicotinamide D-ribonucleotide <=> NAD+. ATP + Nicotinamide D-ribonucleotide <=> Diphosphate + NAD+ (R00137, EC 2.7.7.1, 2.7.7.18). Catalysed by nicotinamide mononucleotide adenylyltransferase: UCRPA7_4731; nicotinamide-nucleotide adenylyltransferase: UCRPA7_7741.
* L-Rhamnofuranose <=> L-Rhamnono-1,4-lactone. L-Rhamnofuranose + NAD+ <=> L-Rhamnono-1,4-lactone + NADH + H+ (R03942, EC 1.1.1.173). Catalysed by L-rhamnose 1-dehydrogenase: UCRPA7_3732, UCRPA7_5029.
* L-Rhamnono-1,4-lactone <=> L-Rhamnonate. L-Rhamnono-1,4-lactone + H2O <=> L-Rhamnonate (R03772, EC 3.1.1.65). Catalysed by L-rhamnono-1,4-lactonase: UCRPA7_4557.
* L-Rhamnonate <=> 2-Dehydro-3-deoxy-L-rhamnonate. L-Rhamnonate <=> 2-Dehydro-3-deoxy-L-rhamnonate + H2O (R03774, EC 4.2.1.90). Catalysed by L-rhamnonate dehydratase: UCRPA7_3273, UCRPA7_5027.
* Deoxyuridine <=> dUMP. dUMP + H2O <=> Deoxyuridine + Orthophosphate (R02102, EC 3.1.3.5, 3.1.3.89). Catalysed by 5'/3'-nucleotidase: UCRPA7_3370; 5'-deoxynucleotidase: UCRPA7_5654.
* Cinnamoyl-CoA <=> trans-Cinnamate. ATP + trans-Cinnamate + CoA <=> AMP + Diphosphate + Cinnamoyl-CoA (R02255, EC 6.2.1.12). Catalysed by 4-coumarate--CoA ligase: UCRPA7_3120, UCRPA7_3840, UCRPA7_5179.
* (R)-S-Lactoylglutathione <=> Methylglyoxal. (R)-S-Lactoylglutathione <=> Glutathione + Methylglyoxal (R02530, EC 4.4.1.5). Catalysed by lactoylglutathione lyase: UCRPA7_4616.
* N-Trimethyl-2-aminoethylphosphonate <=> CMP-N-trimethyl-2-aminoethylphosphonate. CTP + N-Trimethyl-2-aminoethylphosphonate <=> Diphosphate + CMP-N-trimethyl-2-aminoethylphosphonate (R02590, EC 2.7.7.15). Catalysed by choline-phosphate cytidylyltransferase: UCRPA7_1011.
* beta-D-Fructose 6-phosphate <=> alpha-D-Glucose 6-phosphate. alpha-D-Glucose 6-phosphate <=> beta-D-Fructose 6-phosphate (R02740, EC 5.3.1.9). Catalysed by glucose-6-phosphate isomerase: UCRPA7_6992.
* 2-Deoxy-D-ribose 5-phosphate <=> D-Glyceraldehyde 3-phosphate. 2-Deoxy-D-ribose 5-phosphate <=> D-Glyceraldehyde 3-phosphate + Acetaldehyde (R01066, EC 4.1.2.4). Catalysed by deoxyribose-phosphate aldolase: UCRPA7_3228.
* 2-Deoxy-D-ribose 5-phosphate <=> Deoxyribose. 2-Deoxy-D-ribose 5-phosphate + ADP <=> Deoxyribose + ATP (R02750, EC 2.7.1.15). Catalysed by ribokinase: UCRPA7_3013.
* 3-Oxoacyl-[acyl-carrier protein] <=> (3R)-3-Hydroxyacyl-[acyl-carrier protein]. (3R)-3-Hydroxyacyl-[acyl-carrier protein] + NADP+ <=> 3-Oxoacyl-[acyl-carrier protein] + NADPH + H+ (R02767, EC 1.1.1.100). Catalysed by 3-oxoacyl-[acyl-carrier protein] reductase: UCRPA7_1775, UCRPA7_2020, UCRPA7_2072, UCRPA7_2328, UCRPA7_3616, UCRPA7_6174, UCRPA7_7527, UCRPA7_8527.
* XTP <=> Xanthosine 5'-phosphate. XTP + H2O <=> Xanthosine 5'-phosphate + Diphosphate (R02720, EC 3.6.1.66). Catalysed by XTP/dITP diphosphohydrolase: UCRPA7_8362.
